Fructose and mannose metabolism in an organism or community that the file does not name
Subsystem of SRR9222173.asm1 (Gibbons-Lab/2021_microbiome_course_data), a genome-scale metabolic model of an organism or community that the file does not name. It holds 8 reactions and 8 genes.
The model file names no subsystems; reactions are grouped by the subsystem or pathway that their identifiers have in BiGG, VMH, KEGG or MetaCyc, so a group may be only a fragment of its pathway.

1. A6PAG
   ATP + D-Galactose -> ADP + D-Galactose 6-phosphate + H+  (cytosol)
   Genes: k141_39_10

2. A6PAG2
   ATP + Beta D-Galactose -> ADP + D-Galactose 6-phosphate + H+  (cytosol)
   Genes: k141_39_10

3. CD6P
   CTP + D-Fructose 6-phosphate -> CDP + D-Fructose 1,6-bisphosphate + H+  (cytosol)
   Genes: k141_48_141

4. D Fructose 1 phosphate D glyceraldehyde 3 phosphate lyase, EC 4.1.2.13
   D-Fructose 1-phosphate <-> Dihydroxyacetone phosphate + D-Glyceraldehyde  (cytosol)
   Genes: k141_77_451

5. ID6P
   D-Fructose 6-phosphate + ITP -> D-Fructose 1,6-bisphosphate + H+ + IDP  (cytosol)
   Genes: k141_48_141

6. Mannose 1 phosphate guanylyltransferase, EC 2.7.7.13
   GTP + H+ + D-Mannose 1-phosphate -> GDP-D-mannose + Diphosphate  (cytosol)
   Genes: k141_48_76 or k141_69_1 or k141_74_34 or k141_83_10

7. D sorbitol dehydrogenase  D fructose producing, EC 1.1.1.14, 1.1.1.15
   NAD+ + D-Sorbitol -> D-Fructose + H+ + NADH  (cytosol)
   Genes: k141_64_17

8. UTP:D-fructose-6-phosphate 1-phosphotransferase EC:2.7.1.11
   D-Fructose 6-phosphate + UTP -> D-Fructose 1,6-bisphosphate + H+ + UDP  (cytosol)
   Genes: k141_48_141